MegaModel for ASV04297 from 2 GCFs (ModelSEED/ProjectNotebooks): Transport
Organism: an organism or community that the file does not name
57 reactions and 63 genes.
The model file names no subsystems; reactions are grouped by the subsystem or pathway that their identifiers have in BiGG, VMH, KEGG or MetaCyc, so a group may be only a fragment of its pathway.

1. N-Acetyl-D-glucosamine transport via PEP:Pyr PTS (ACGApts), EC 2.7.1.69
   N-acetyl-D-glucosamine [extracellular space] + Phosphoenolpyruvate [cytosol] → N-acetyl-D-glucosamine 6-phosphate(2-) [cytosol] + Pyruvate [cytosol]
   Genes: unknown genes and AYP72_RS10145

2. arbutin transport via PEP:Pyr PTS (ARBTpts)
   Arbutin [extracellular space] + Phosphoenolpyruvate [cytosol] → Arbutin 6-phosphate [cytosol] + Pyruvate [cytosol]
   Genes: unknown genes and AYP72_RS10145

3. L-arabinose transport via ABC system (ARBabc), EC 3.6.3.17
   L-arabinose [extracellular space] + ATP [cytosol] + Water [cytosol] → ADP [cytosol] + L-arabinose [cytosol] + proton [cytosol] + hydrogenphosphate [cytosol]
   Genes: AYP72_RS03190

4. arsenobetaine transport in via ABC system (ARSENBabc)
   Arsenobetaine [extracellular space] + ATP [cytosol] + Water [cytosol] → Arsenobetaine [cytosol] + ADP [cytosol] + proton [cytosol] + hydrogenphosphate [cytosol]
   Genes: AYP72_RS10915 and AYP72_RS10920 and AYP72_RS10915

5. cadmium transport out via ABC system (CD2abc1), EC 3.6.3.3, 3.6.3.46
   Cadmium [cytosol] + ATP [cytosol] + Water [cytosol] → Cadmium [extracellular space] + ADP [cytosol] + proton [cytosol] + hydrogenphosphate [cytosol]
   Genes: AYP72_RS00970 or AYP72_RS05130 or AYP72_RS08615 or AYP72_RS03155

6. cobalt transport in/out via permease (no H+) (COBALTt5)
   Co2+ [cytosol] ⇌ Co2+ [extracellular space]
   Genes: AYP72_RS05255

7. Crotono-betaine ABC transport (CTBTabc)
   crotonobetaine [extracellular space] + ATP [cytosol] + Water [cytosol] → crotonobetaine [cytosol] + ADP [cytosol] + proton [cytosol] + hydrogenphosphate [cytosol]
   Genes: AYP72_RS10920 and AYP72_RS10915 and AYP72_RS10915

8. D-Alanine Transport via Proton Symport (DALAt2r)
   D-alanine [extracellular space] + proton [extracellular space] ⇌ D-alanine [cytosol] + proton [cytosol]
   Genes: AYP72_RS04955 or AYP72_RS06390 or ((AYP72_RS04955 or AYP72_RS06390) and unknown gene)

9. iron (II) transport via ABC system (FE2abc)
   ATP [cytosol] + Fe2+ [extracellular space] + Water [cytosol] → Fe2+ [cytosol] + ADP [cytosol] + proton [cytosol] + hydrogenphosphate [cytosol]
   Genes: AYP72_RS01010

10. iron (III) transport via ABC system (FE3abc), EC 3.6.3.30
   ATP [cytosol] + Fe3+ [extracellular space] + Water [cytosol] → Fe3+ [cytosol] + ADP [cytosol] + proton [cytosol] + hydrogenphosphate [cytosol]

11. Folate Transport via Proton Symport (FOLt)
   Folate [extracellular space] + proton [extracellular space] ⇌ Folate [cytosol] + proton [cytosol]

12. D-fructose transport via PEP:Pyr PTS (FRUpts)
   D-Fructose [extracellular space] + Phosphoenolpyruvate [cytosol] → D-Fructose 1-phosphate [cytosol] + Pyruvate [cytosol]
   Genes: (AYP72_RS03985 or AYP72_RS04310) and AYP72_RS04310 and unknown gene and AYP72_RS04310 and AYP72_RS10145

13. Galactitol transport via PEP:Pyr PTS (GALTpts)
   galactitol [extracellular space] + Phosphoenolpyruvate [cytosol] → Galactitol 1-phosphate [cytosol] + Pyruvate [cytosol]
   Genes: unknown genes and AYP72_RS10145 and unknown gene

14. D-glucosamine transport via PEP:Pyr PTS (GAMpts)
   D-Glucosamine [extracellular space] + Phosphoenolpyruvate [cytosol] → D-Glucosamine 6-phosphate [cytosol] + Pyruvate [cytosol]
   Genes: unknown gene and AYP72_RS10145

15. gbbtn[c] ABC transport (GBBTNabc)
   ATP [cytosol] + gamma-butyrobetaine [extracellular space] + Water [cytosol] → gamma-butyrobetaine [cytosol] + ADP [cytosol] + proton [cytosol] + hydrogenphosphate [cytosol]
   Genes: AYP72_RS10915 and AYP72_RS10920 and AYP72_RS10915

16. D-glucose transport via ABC system (GLCabc), EC 3.6.3.17
   ATP [cytosol] + D-glucose [extracellular space] + Water [cytosol] → ADP [cytosol] + D-glucose [cytosol] + proton [cytosol] + hydrogenphosphate [cytosol]
   Genes: AYP72_RS03190

17. D-glucose transport via PEP:Pyr PTS (GLCpts)
   D-glucose [extracellular space] + Phosphoenolpyruvate [cytosol] → D-Glucose 6-phosphate [cytosol] + Pyruvate [cytosol]
   Genes: (AYP72_RS10145 and unknown genes or (AYP72_RS00890 and AYP72_RS00890)

18. L-glutamine transport via ABC system (GLNabc), EC 3.6.3.21
   ATP [cytosol] + L-glutamine [extracellular space] + Water [cytosol] → ADP [cytosol] + L-glutamine [cytosol] + proton [cytosol] + hydrogenphosphate [cytosol]
   Genes: unknown gene and AYP72_RS03085 and (AYP72_RS04465 or AYP72_RS00150)

19. L-glutamate transport via proton symport, reversible (GLUt2r)
   L-glutamate [extracellular space] + proton [extracellular space] ⇌ L-glutamate [cytosol] + proton [cytosol]
   Genes: AYP72_RS08340

20. Glycine betaine transport via ABC system (GLYBabc)
   ATP [cytosol] + glycine betaine [extracellular space] + Water [cytosol] → glycine betaine [cytosol] + ADP [cytosol] + proton [cytosol] + hydrogenphosphate [cytosol]
   Genes: (AYP72_RS10915 and AYP72_RS10920 and AYP72_RS10915) or AYP72_RS10920

21. Gly-Cys ABC transporter (GLYCYSabc)
   ATP [cytosol] + Gly-Cys [extracellular space] + Water [cytosol] → ADP [cytosol] + Gly-Cys [cytosol] + proton [cytosol] + hydrogenphosphate [cytosol]
   Genes: AYP72_RS03035 or AYP72_RS03045 or AYP72_RS03040 or AYP72_RS05370 or AYP72_RS10005 or AYP72_RS03055 or AYP72_RS09080 or AYP72_RS01515 or AYP72_RS03120

22. Glycyl-L-tyrosine transport via ABC system (GLYTYRabc)
   ATP [cytosol] + Glycyl-L-tyrosine [extracellular space] + Water [cytosol] → ADP [cytosol] + Glycyl-L-tyrosine [cytosol] + proton [cytosol] + hydrogenphosphate [cytosol]
   Genes: AYP72_RS03035 or AYP72_RS03045 or AYP72_RS03040 or AYP72_RS05370 or AYP72_RS10005 or AYP72_RS03055 or AYP72_RS09080 or AYP72_RS03120 or AYP72_RS01515

23. Heme transport via ABC system (HEMEti), EC 3.6.3.41
   ATP [cytosol] + Water [cytosol] + Protoheme [extracellular space] → Protoheme [cytosol] + ADP [cytosol] + proton [cytosol] + hydrogenphosphate [cytosol]

24. L-isoleucine reversible transport via proton symport (ILEt2r)
   proton [extracellular space] + L-isoleucine [extracellular space] ⇌ proton [cytosol] + L-isoleucine [cytosol]
   Genes: AYP72_RS06570

25. L-leucine reversible transport via proton symport (LEUt2r)
   proton [extracellular space] + L-leucine [extracellular space] ⇌ proton [cytosol] + L-leucine [cytosol]
   Genes: AYP72_RS06570

26. maltohexaose transport via ABC system (MALTHXabc)
   ATP [cytosol] + Water [cytosol] + Maltohexaose [extracellular space] → Maltohexaose [cytosol] + ADP [cytosol] + proton [cytosol] + hydrogenphosphate [cytosol]
   Genes: AYP72_RS03210 or AYP72_RS03205 or AYP72_RS03215

27. Maltotriose transport via ABC system (MALTTRabc), EC 3.6.3
   ATP [cytosol] + Water [cytosol] + maltotriose [extracellular space] → maltotriose [cytosol] + ADP [cytosol] + proton [cytosol] + hydrogenphosphate [cytosol]
   Genes: AYP72_RS03215 and unknown gene and AYP72_RS03205 and AYP72_RS03210

28. maltose transport via ABC system (MALTabc), EC 3.6.3.19
   ATP [cytosol] + Water [cytosol] + Maltose [extracellular space] → ADP [cytosol] + proton [cytosol] + Maltose [cytosol] + hydrogenphosphate [cytosol]
   Genes: AYP72_RS03190 or (AYP72_RS03215 and AYP72_RS03205 and AYP72_RS03210)

29. maltose transport via PEP:Pyr PTS (MALTpts)
   Maltose [extracellular space] + Phosphoenolpyruvate [cytosol] → Maltose 6-phosphate [cytosol] + Pyruvate [cytosol]
   Genes: AYP72_RS00890 and AYP72_RS10145 and AYP72_RS00890 and unknown gene

30. L-malate reversible transport via proton symport (MALt2r)
   proton [extracellular space] + L-malate [extracellular space] ⇌ proton [cytosol] + L-malate [cytosol]
   Genes: AYP72_RS03480

31. D-mannose transport via PEP:Pyr PTS (MANpts)
   D-Mannose [extracellular space] + Phosphoenolpyruvate [cytosol] → D-Mannose 6-phosphate [cytosol] + Pyruvate [cytosol]
   Genes: AYP72_RS10040 or AYP72_RS03990 or (AYP72_RS10030 and unknown gene and AYP72_RS10145 and (AYP72_RS10030 or AYP72_RS09490) and (AYP72_RS03985 or AYP72_RS10035))

32. melibiose transport via ABC system (import) (MELIBabc)
   ATP [cytosol] + Water [cytosol] + Melibiose [extracellular space] → ADP [cytosol] + proton [cytosol] + Melibiose [cytosol] + hydrogenphosphate [cytosol]

33. D-methionine transport via ABC system (METDabc)
   ATP [cytosol] + Water [cytosol] + D-Methionine [extracellular space] → D-Methionine [cytosol] + ADP [cytosol] + proton [cytosol] + hydrogenphosphate [cytosol]
   Genes: (AYP72_RS05220 or AYP72_RS10625) and (AYP72_RS05225 or AYP72_RS10630) and unknown gene

34. L-methionine S-oxide transport via ABC system (METSOX1abc)
   ATP [cytosol] + Water [cytosol] + L-Methionine Sulfoxide [extracellular space] → L-Methionine Sulfoxide [cytosol] + ADP [cytosol] + proton [cytosol] + hydrogenphosphate [cytosol]
   Genes: (AYP72_RS10625 or AYP72_RS05220) and (AYP72_RS10630 or AYP72_RS05225) and unknown gene

35. L-methionine R-oxide transport via ABC system (METSOX2abc)
   ATP [cytosol] + Water [cytosol] + L-methionine-R-sulfoxide [extracellular space] → L-methionine-R-sulfoxide [cytosol] + ADP [cytosol] + proton [cytosol] + hydrogenphosphate [cytosol]
   Genes: (AYP72_RS05220 or AYP72_RS10625) and (AYP72_RS05225 or AYP72_RS10630) and unknown gene

36. L-methionine transport via ABC system (METabc)
   ATP [cytosol] + Water [cytosol] + L-methionine [extracellular space] → ADP [cytosol] + proton [cytosol] + L-methionine [cytosol] + hydrogenphosphate [cytosol]
   Genes: (AYP72_RS10625 or AYP72_RS05220) and (AYP72_RS10630 or AYP72_RS05225) and unknown gene

37. mannitol transport via PEP:Pyr PTS (MNLpts)
   D-Mannitol [extracellular space] + Phosphoenolpyruvate [cytosol] → D-Mannitol 1-phosphate [cytosol] + Pyruvate [cytosol]
   Genes: AYP72_RS10825 and unknown gene and AYP72_RS10825 and AYP72_RS10830 and AYP72_RS10145

38. manganese transport in via proton symport (MNt2)
   proton [extracellular space] + Mn2+ [extracellular space] → Mn2+ [cytosol] + proton [cytosol]
   Genes: AYP72_RS08055 or AYP72_RS07190

39. L-phenylalanine reversible transport via proton symport (PHEt2r)
   proton [extracellular space] + L-phenylalanine [extracellular space] ⇌ proton [cytosol] + L-phenylalanine [cytosol]

40. phosphate transport via ABC system (PIabc), EC 3.6.3.27
   ATP [cytosol] + Water [cytosol] + hydrogenphosphate [extracellular space] → ADP [cytosol] + proton [cytosol] + 2 hydrogenphosphate [cytosol]
   Genes: AYP72_RS06225 and AYP72_RS06215 and AYP72_RS06220 and (AYP72_RS06205 or AYP72_RS06210)

41. Putrescine-ABC transport (PTRCabc), EC 3.6.3.31
   ATP [cytosol] + Water [cytosol] + Putrescine [extracellular space] → ADP [cytosol] + proton [cytosol] + hydrogenphosphate [cytosol] + Putrescine [cytosol]
   Genes: AYP72_RS08835 and AYP72_RS08820 and unknown genes and AYP72_RS08830 and AYP72_RS08840

42. salicin transport via PEP:Pyr PTS (SALCpts)
   Phosphoenolpyruvate [cytosol] + Salicin [extracellular space] → Pyruvate [cytosol] + Salicin 6-phosphate [cytosol]
   Genes: unknown genes and AYP72_RS10145

43. L-serine reversible transport via proton symport (SERt2r)
   proton [extracellular space] + L-serine [extracellular space] ⇌ proton [cytosol] + L-serine [cytosol]
   Genes: AYP72_RS04955 or AYP72_RS06390

44. sulfate transport in via proton symport (SO4t2)
   proton [extracellular space] + sulfate [extracellular space] ⇌ sulfate [cytosol] + proton [cytosol]

45. spermidine transport via ABC system (SPMDabc), EC 3.6.3.31
   ATP [cytosol] + Water [cytosol] + Spermidine [extracellular space] → Spermidine [cytosol] + ADP [cytosol] + proton [cytosol] + hydrogenphosphate [cytosol]
   Genes: AYP72_RS08840 and unknown gene and AYP72_RS08830 and unknown genes and AYP72_RS08820 and AYP72_RS08835

46. sucrose transport via PEP:Pyr PTS (SUCpts), EC 2.7.1.69
   Phosphoenolpyruvate [cytosol] + Sucrose [extracellular space] → Pyruvate [cytosol] + Sucrose 6-phosphate [cytosol]
   Genes: AYP72_RS05240 and AYP72_RS05240 and AYP72_RS10145 and unknown gene

47. thiamine transport via ABC system (THMabc)
   ATP [cytosol] + Water [cytosol] + Thiamin [extracellular space] → Thiamin [cytosol] + ADP [cytosol] + proton [cytosol] + hydrogenphosphate [cytosol]
   Genes: unknown gene and AYP72_RS06440 and AYP72_RS06445

48. trehalose transport via PEP:Pyr PTS (TREpts), EC 2.7.1.69
   Phosphoenolpyruvate [cytosol] + Trehalose [extracellular space] → Pyruvate [cytosol] + alpha,alpha-Trehalose 6-phosphate [cytosol]
   Genes: AYP72_RS06895 and AYP72_RS10145 and AYP72_RS06895 and unknown gene

49. L-tryptophan reversible transport via proton symport (TRPt2r)
   proton [extracellular space] + L-tryptophan [extracellular space] ⇌ L-tryptophan [cytosol] + proton [cytosol]

50. L-tyrosine reversible transport via proton symport (TYRt2r)
   proton [extracellular space] + L-tyrosine [extracellular space] ⇌ proton [cytosol] + L-tyrosine [cytosol]

51. uracil transport in via proton symport (URAt2)
   proton [extracellular space] + uracil [extracellular space] → proton [cytosol] + uracil [cytosol]
   Genes: AYP72_RS07100

52. L-valine reversible transport via proton symport (VALt2r)
   proton [extracellular space] + L-valine [extracellular space] ⇌ proton [cytosol] + L-valine [cytosol]
   Genes: AYP72_RS06570

53. zinc transport via ABC system (ZNabc), EC 3.6.3.5
   ATP [cytosol] + Water [cytosol] + Zinc [extracellular space] → Zinc [cytosol] + ADP [cytosol] + proton [cytosol] + hydrogenphosphate [cytosol]
   Genes: AYP72_RS01505 and AYP72_RS01500 and AYP72_RS01510

54. Copper transport via ABC system (Cuabc), EC 3.6.3.4
   Cu2+ [extracellular space] + ATP [cytosol] + Water [cytosol] → Cu2+ [cytosol] + ADP [cytosol] + proton [cytosol] + hydrogenphosphate [cytosol]
   Genes: AYP72_RS00970 or AYP72_RS05130 or AYP72_RS03155 or AYP72_RS08615

55. Copper export via ATPase (Cut1), EC 3.6.3, 3.6.3.4
   ATP [cytosol] + Cu2+ [cytosol] + Water [cytosol] → ADP [cytosol] + Cu2+ [extracellular space] + proton [cytosol] + hydrogenphosphate [cytosol]
   Genes: AYP72_RS05130 or AYP72_RS08615 or AYP72_RS03155 or AYP72_RS00970

56. magnesium transport via ABC system (MG2abc), EC 3.6.3.2
   ATP [cytosol] + Water [cytosol] + magnesium [extracellular space] → magnesium [cytosol] + ADP [cytosol] + proton [cytosol] + hydrogenphosphate [cytosol]

57. magnesium transport in/out via permease (no H+) (MGt5)
   magnesium [cytosol] ⇌ magnesium [extracellular space]
   Genes: AYP72_RS05255

Genes: AYP72_RS10145, AYP72_RS03190, AYP72_RS10915, AYP72_RS10920, AYP72_RS00970, AYP72_RS05130, AYP72_RS08615, AYP72_RS03155, AYP72_RS05255, AYP72_RS04955, AYP72_RS06390, AYP72_RS01010, AYP72_RS03985, AYP72_RS04310, AYP72_RS00890, AYP72_RS03085, AYP72_RS04465, AYP72_RS00150, AYP72_RS08340, AYP72_RS03035, AYP72_RS03045, AYP72_RS03040, AYP72_RS05370, AYP72_RS10005, AYP72_RS03055, AYP72_RS09080, AYP72_RS01515, AYP72_RS03120, AYP72_RS06570, AYP72_RS03210, AYP72_RS03205, AYP72_RS03215, AYP72_RS03480, AYP72_RS10040, AYP72_RS03990, AYP72_RS10030, AYP72_RS09490, AYP72_RS10035, AYP72_RS05220, AYP72_RS10625, AYP72_RS05225, AYP72_RS10630, AYP72_RS10825, AYP72_RS10830, AYP72_RS08055, AYP72_RS07190, AYP72_RS06225, AYP72_RS06215, AYP72_RS06220, AYP72_RS06205, AYP72_RS06210, AYP72_RS08835, AYP72_RS08820, AYP72_RS08830, AYP72_RS08840, AYP72_RS05240, AYP72_RS06440, AYP72_RS06445, AYP72_RS06895, AYP72_RS07100, AYP72_RS01505, AYP72_RS01500, AYP72_RS01510